One subsystem of Genome-scale model of Yarrowia lipolytica W29 (yhong075-sketch/iyali26_gem), a genome-scale metabolic model of Yarrowia lipolytica: 5 reactions.

- complex sphingolipid [Golgi apparatus] <-> complex sphingolipid [cytoplasm]. complex sphingolipid transport, no gene assigned.
- GDP [Golgi apparatus] <-> GDP [cytoplasm]. GDP transport, no gene assigned.
- GDP-alpha-D-mannose [cytoplasm] <-> GDP-alpha-D-mannose [Golgi apparatus]. GDP-alpha-D-mannose transport, no gene assigned.
- H+_p+1 [Golgi apparatus] -> H+_p+1 [cytoplasm]. H+ diffusion, no gene assigned.
- H2O [cytoplasm] <-> H2O [Golgi apparatus]. water diffusion, no gene assigned.

Subsystem: Transport, Golgi